One subsystem of 525309.3 (emmamglass/ProbioticsAndWomensHealth), a genome-scale metabolic model of Limosilactobacillus antri DSM 16041: 5 reactions and 4 genes.
The model file names no subsystems; reactions are grouped by the subsystem or pathway that their identifiers have in BiGG, VMH, KEGG or MetaCyc, so a group may be only a fragment of its pathway.
Gene identifiers with a prefix, such as lor:AYI71_02765, appear to be sequence matches in KEGG and can belong to other species.

1. Pyruvic Carboxylase, EC 6.4.1.1
   H2CO3 + ATP + Pyruvate -> Oxaloacetate + ADP + Phosphate + H+  (cytosol)
   Genes: lor:AYI71_02765

2. Complex_II, EC 1.3.5.1
   Q + Succinate <-> QH2 + Fumarate  (cytosol)
   Genes: lrt:LRI_0435

3. Fumarate Hydratase, EC 4.2.1.2
   L-Malate <-> H2O + Fumarate  (cytosol)
   Genes: lrt:LRI_0434

4. Aconitate Hydratase, EC 4.2.1.3, 4.2.1.4
   Citrate <-> H2O + cis-Aconitate  (cytosol)
   Genes: bact:AB656_06865

5. Aconitate Hydratase, Cytoplasmic, Putative / Citrate Hydro-Lyase/Aconitase, Putative, EC 4.2.1.3
   cis-Aconitate + H2O <-> Isocitrate  (cytosol)
   Genes: bact:AB656_06865

Genes: lor:AYI71_02765, lrt:LRI_0435, lrt:LRI_0434, bact:AB656_06865

Subsystem: Citrate cycle (TCA cycle)